H. sapiens Recon 1 (pascalaldo/bigg_models_data): Fructose and Mannose Metabolism
Organism: Homo sapiens
16 reactions and 29 genes.

1. Fucokinase, EC 2.7.1.52
   ATP + L-Fucose => ADP + L-Fucose 1-phosphate + H+  (cytosol)
   Genes: FCSK

2. fucose-1-phosphate guanylyltransferase, EC 2.7.7.30
   L-Fucose 1-phosphate + GTP + H+ <=> GDP-L-fucose + Diphosphate  (cytosol)
   Genes: FPGT

3. hexokinase (D-mannose:ATP), EC 2.7.1.7
   ATP + D-Mannose => ADP + H+ + D-Mannose 6-phosphate  (cytosol)
   Genes: (HK3) or (HKDC1) or (HK1) or (HK1) or (HK2) or (HK1) or (GCK) or (GCK) or (HK1) or (GCK) or (HK1)

4. mannose-6-phosphate isomerase, EC 5.3.1.8
   D-Mannose 6-phosphate <=> D-Fructose 6-phosphate  (cytosol)
   Genes: MPI

5. _6-phosphofructo-2-kinase, EC 2.7.1.105
   ATP + D-Fructose 6-phosphate => ADP + D-Fructose 2,6-bisphosphate + H+  (cytosol)
   Genes: (PFKFB4) or (PFKFB3) or (PFKFB1) or (PFKFB2)

6. Fructose-2,6-bisphosphate 2-phosphatase, EC 3.1.3.46
   D-Fructose 2,6-bisphosphate + H2O => D-Fructose 6-phosphate + Phosphate  (cytosol)
   Genes: (PFKFB2) or (PFKFB1) or (PFKFB3) or (FBP1) or (FBP2) or (PFKFB4)

7. phosphomannomutase, EC 5.4.2.8
   D-Mannose 1-phosphate <=> D-Mannose 6-phosphate  (cytosol)
   Genes: (PGM2) or (PMM2) or (PMM1)

8. mannose-1-phosphate guanylyltransferase (GDP), EC 2.7.7.22
   GDP + H+ + D-Mannose 1-phosphate => GDP-D-mannose + Phosphate  (cytosol)
   Genes: (GMPPA) or (GMPPB) or (GMPPB) or (GMPPA)

9. GDP-D-mannose dehydratase, EC 4.2.1.47
   GDP-D-mannose => GDP-4-dehydro-6-deoxy-D-mannose + H2O  (cytosol)
   Genes: GMDS

10. GDP-L-fucose synthase, EC 1.1.1.271
   GDP-4-dehydro-6-deoxy-D-mannose + H+ + NADPH => GDP-L-fucose + NADP+  (cytosol)
   Genes: GFUS

11. D-sorbitol reductase, EC 1.1.1.21
   D-Glucose + H+ + NADPH => NADP+ + D-Sorbitol  (cytosol)
   Genes: (AKR7A2) or (AKR1B1) or (AKR1A1) or (AKR1A1)
   Evidence: PMID 9823300, 12071861

12. D-sorbitol dehydrogenase (D-fructose producing), EC 1.1.1.14
   NAD+ + D-Sorbitol => D-Fructose + H+ + NADH  (cytosol)
   Genes: SORD
   Evidence: PMID 14965227

13. hexokinase (D-fructose:ATP), EC 2.7.1.1
   ATP + D-Fructose => ADP + D-Fructose 6-phosphate + H+  (cytosol)
   Genes: (GCK) or (HK2) or (HK1) or (HK1) or (HKDC1) or (HK1) or (HK1) or (HK3) or (GCK) or (HK1) or (GCK)

14. ketohexokinase, EC 2.7.1.3
   ATP + D-Fructose => ADP + D-Fructose 1-phosphate + H+  (cytosol)
   Genes: (KHK) or (KHK)

15. D-Fructose 1-phosphate D-glyceraldehyde-3-phosphate-lyase, EC 4.1.2.13
   D-Fructose 1-phosphate <=> Dihydroxyacetone phosphate + D-Glyceraldehyde  (cytosol)
   Genes: (ALDOC) or (ALDOA) or (ALDOA) or (ALDOA) or (ALDOB)

16. triokinase, EC 2.7.1.28
   ATP + D-Glyceraldehyde => ADP + Glyceraldehyde 3-phosphate + H+  (cytosol)

Genes: FPGT, ALDOC, ALDOA, ALDOB, PFKFB2, PFKFB1, PFKFB3, FBP1, FBP2, PFKFB4, FCSK, GFUS, GMDS, HK3, HKDC1, HK1, HK2, GCK, KHK, GMPPA, GMPPB, MPI, PGM2, PMM2, PMM1, SORD, AKR7A2, AKR1B1, AKR1A1